# Ubiquinone and other terpenoid-quinone biosynthesis - Brucella abortus bv. 2 86/8/59
KEGG pathway babo00130
Organism: Brucella abortus bv. 2 86/8/59 (Prokaryotes > Bacteria > Alphaproteobacteria > Brucella)
Derived from the reference map by orthology, which does not show that the pathway is active here.
Class: Metabolism > Metabolism of cofactors and vitamins

[Ubiquinone biosynthesis, O2-independent, prokaryotes, chorismate (+ polyprenyl-PP) => ubiquinol (module M00989, partly present)]
Step 1: Chorismate <=> 4-Hydroxybenzoate. Reaction R01302. No gene is listed for this step.
Step 2: 4-Hydroxybenzoate + all-trans-Polyprenyl diphosphate => 4-Hydroxy-3-polyprenylbenzoate. all-trans-Polyprenyl diphosphate + 4-Hydroxybenzoate <=> 4-Hydroxy-3-polyprenylbenzoate + Diphosphate (R05000, EC 2.5.1.39). Catalysed by 4-hydroxybenzoate polyprenyltransferase: ubiA (DK55_452).
Step 3: 4-Hydroxy-3-polyprenylbenzoate => 2-Polyprenylphenol. 2-Polyprenylphenol + CO2 <=> 4-Hydroxy-3-polyprenylbenzoate (R04985, EC 4.1.1.98). Catalysed by 4-hydroxy-3-polyprenylbenzoate decarboxylase: ubiD (DK55_2858); flavin prenyltransferase: DK55_2857.
Step 4: 2-Polyprenylphenol => 2-Polyprenyl-6-hydroxyphenol. 2-Polyprenylphenol + Prephenate + Acceptor <=> 2-Polyprenyl-6-hydroxyphenol + Phenylpyruvate + CO2 + Reduced acceptor (R13439, EC 1.97.1.15). Catalysed by 2-(all-trans-polyprenyl)phenol 6-hydroxylase (prephenate) UbiU: DK55_2861; 2-(all-trans-polyprenyl)phenol 6-hydroxylase (prephenate) UbiV: DK55_2862.
Step 5: 2-Polyprenyl-6-hydroxyphenol => 2-Polyprenyl-6-methoxyphenol. 2-Polyprenyl-6-hydroxyphenol + S-Adenosyl-L-methionine <=> 2-Polyprenyl-6-methoxyphenol + S-Adenosyl-L-homocysteine (R08769, EC 2.1.1.222). Catalysed by 2-polyprenyl-6-hydroxyphenyl methylase / 3-demethylubiquinone-9 3-methyltransferase: ubiG (DK55_1819).
Step 6: 2-Polyprenyl-6-methoxyphenol => 2-Methoxy-6-all-trans-polyprenyl-1,4-benzoquinol. 2-Polyprenyl-6-methoxyphenol + Prephenate + Acceptor <=> 2-Methoxy-6-all-trans-polyprenyl-1,4-benzoquinol + Phenylpyruvate + CO2 + Reduced acceptor (R13440, EC 1.97.1.15). Catalysed by 2-(all-trans-polyprenyl)phenol 6-hydroxylase (prephenate) UbiU: DK55_2861; 2-(all-trans-polyprenyl)phenol 6-hydroxylase (prephenate) UbiV: DK55_2862.
Step 7: 2-Methoxy-6-all-trans-polyprenyl-1,4-benzoquinol => 5-Methoxy-2-methyl-3-(all-trans-polyprenyl)benzene-1,4-diol. S-Adenosyl-L-methionine + 2-Methoxy-6-all-trans-polyprenyl-1,4-benzoquinol <=> S-Adenosyl-L-homocysteine + 5-Methoxy-2-methyl-3-(all-trans-polyprenyl)benzene-1,4-diol (R09737, EC 2.1.1.201). Catalysed by demethylmenaquinone methyltransferase / 2-methoxy-6-polyprenyl-1,4-benzoquinol methylase: DK55_2967.
Step 8: 5-Methoxy-2-methyl-3-(all-trans-polyprenyl)benzene-1,4-diol => 3-Demethylubiquinol. 5-Methoxy-2-methyl-3-(all-trans-polyprenyl)benzene-1,4-diol + Prephenate + Acceptor <=> 3-Demethylubiquinol + Phenylpyruvate + CO2 + Reduced acceptor (R13441, EC 1.97.1.15). Catalysed by 2-(all-trans-polyprenyl)phenol 6-hydroxylase (prephenate) UbiU: DK55_2861; 2-(all-trans-polyprenyl)phenol 6-hydroxylase (prephenate) UbiV: DK55_2862.
Step 9: 3-Demethylubiquinol => Ubiquinol. S-Adenosyl-L-methionine + 3-Demethylubiquinol <=> S-Adenosyl-L-homocysteine + Ubiquinol (R12657, EC 2.1.1.64). Catalysed by 2-polyprenyl-6-hydroxyphenyl methylase / 3-demethylubiquinone-9 3-methyltransferase: ubiG.

[Further reactions]
* Chorismate <=> Isochorismate (R01717, EC 5.4.4.2). Catalysed by isochorismate synthase: entC (DK55_3125).
* Demethylmenaquinol => Menaquinol. Demethylmenaquinol + S-Adenosyl-L-methionine <=> Menaquinol + S-Adenosyl-L-homocysteine (R09736, EC 2.1.1.163). Catalysed by demethylmenaquinone methyltransferase / 2-methoxy-6-polyprenyl-1,4-benzoquinol methylase: DK55_2967.
* 2-Polyprenyl-6-methoxyphenol => 2-Methoxy-6-all-trans-polyprenyl-1,4-benzoquinol. 2-Polyprenyl-6-methoxyphenol + Oxygen <=> 2-Methoxy-6-all-trans-polyprenyl-1,4-benzoquinol + H2O (R12658, EC 1.14.13.-). Catalysed by 2-octaprenyl-6-methoxyphenol hydroxylase: DK55_1842, DK55_2635.
* Phylloquinone => Phylloquinol. Phylloquinone + NADH + H+ <=> Phylloquinol + NAD+ (R03816, EC 1.6.5.2). Catalysed by NAD(P)H dehydrogenase (quinone): wrbA (DK55_1053).
* Menaquinone => Menaquinol. Menaquinone + H+ + NADH <=> Menaquinol + NAD+ (R02964, EC 1.6.5.2). Catalysed by NAD(P)H dehydrogenase (quinone): wrbA.
* 2-Polyprenyl-6-methoxyphenol + Oxygen <=> 2-Polyprenyl-6-methoxy-1,4-benzoquinone + H2O (R08773, EC 1.14.13.-). Catalysed by 2-octaprenyl-6-methoxyphenol hydroxylase: DK55_1842, DK55_2635.
* 2-Polyprenyl-6-methoxy-1,4-benzoquinone + S-Adenosyl-L-methionine <=> 2-Polyprenyl-3-methyl-6-methoxy-1,4-benzoquinone + S-Adenosyl-L-homocysteine (R08774). Catalysed by demethylmenaquinone methyltransferase / 2-methoxy-6-polyprenyl-1,4-benzoquinol methylase: DK55_2967.

[Other genes on the map]
* DK55_2860: SCP-2 sterol transfer family protein [K24843]
